Cardiolipin Biosynthesis CL(i-12:0/i-14:0/i-19:0/a-15:0)[rac] (SMP0502412)

Organism: Mus musculus
Category: Metabolite Pathway / Metabolic

Summary:
Cardiolipin (CL) is an important component of the inner mitochondrial membrane where it constitutes about 20% of the total lipid composition. It is essential for the optimal function of numerous enzymes that are involved in mitochondrial energy metabolism (Wikipedia). Cardiolipin biosynthesis occurs mainly in the mitochondria, but there also exists an alternative synthesis route for CDP-diacylglycerol that takes place in the endoplasmic reticulum. This second route may supplement this pathway. All membrane-localized enzymes are coloured dark green in the image. First, dihydroxyacetone phosphate (or glycerone phosphate) from glycolysis is used by the cytosolic enzyme glycerol-3-phosphate dehydrogenase [NAD(+)] to synthesize sn-glycerol 3-phosphate. Second, the mitochondrial outer membrane enzyme glycerol-3-phosphate acyltransferase esterifies an acyl-group to the sn-1 position of sn-glycerol 3-phosphate to form 1-acyl-sn-glycerol 3-phosphate (lysophosphatidic acid or LPA). Third, the enzyme 1-acyl-sn-glycerol-3-phosphate acyltransferase converts LPA into phosphatidic acid (PA or 1,2-diacyl-sn-glycerol 3-phosphate) by esterifying an acyl-group to the sn-2 position of the glycerol backbone. PA is then transferred to the inner mitochondrial membrane to continue cardiolipin synthesis. Fourth, magnesium-dependent phosphatidate cytidylyltransferase catalyzes the conversion of PA into CDP-diacylglycerol. Fifth, CDP-diacylglycerol--glycerol-3-phosphate 3-phosphatidyltransferase synthesizes phosphatidylglycerophosphate (PGP). Sixth, phosphatidylglycerophosphatase and protein-tyrosine phosphatase dephosphorylates PGP to form phosphatidylglycerol (PG). Last, cardiolipin synthase catalyzes the synthesis of cardiolipin by transferring a phosphatidyl group from a second CDP-diacylglycerol to PG. It requires a divalent metal cation cofactor.

Reactions among these elements:
1. Dihydroxyacetone phosphate + NADH => Glycerol 3-phosphate + NAD; catalyst: Glycerol-3-phosphate dehydrogenase [NAD(+)], cytoplasmic (Gpd1)
2. Isododecanoyl-CoA + Glycerol 3-phosphate => Coenzyme A + LysoPA(i-12:0/0:0); catalyst: Glycerol-3-phosphate acyltransferase
3. LysoPA(i-12:0/0:0) + Isotetradecanoyl-CoA => PA(i-12:0/i-14:0) + Coenzyme A; catalyst: 1-Acyl-sn-glycerol-3-phosphate acyltransferase epsilon
4. Cytidine triphosphate + PA(i-12:0/i-14:0) => Pyrophosphate + CDP-DG(i-12:0/i-14:0); catalyst: Phosphatidate cytidylyltransferase 2
5. CDP-DG(i-12:0/i-14:0) + Glycerol 3-phosphate => PGP(i-12:0/i-14:0) + Cytidine monophosphate; catalyst: CDP-diacylglycerol--glycerol-3-phosphate 3-phosphatidyltransferase, mitochondrial

Proteins:
Glycerol-3-phosphate dehydrogenase [NAD(+)], cytoplasmic (Gpd1, P13707); Glycerol-3-phosphate dehydrogenase [NAD(+)], cytoplasmic (Gpd1, Q5DTS5); 1-Acyl-sn-glycerol-3-phosphate acyltransferase epsilon (Agpat5, Q9D1E8); 1-acyl-sn-glycerol-3-phosphate acyltransferase epsilon (Agpat5, Q8CGN6); Phosphatidate cytidylyltransferase 2 (Cds2, Q99L43); Phosphatidate cytidylyltransferase 2 (Cds2, Q6NSU1); CDP-diacylglycerol--glycerol-3-phosphate 3-phosphatidyltransferase, mitochondrial (Pgs1, Q8BHF7); CDP-diacylglycerol--glycerol-3-phosphate 3-phosphatidyltransferase, mitochondrial (Pgs1, Q8R4R7); Phosphatidylglycerophosphatase and protein-tyrosine phosphatase 1 (Ptpmt1, Q66GT5); Phosphatidylglycerophosphatase and protein-tyrosine phosphatase 1 (Ptpmt1, Q9D622); Glycerol-3-phosphate acyltransferase; Cardiolipin synthase

Genes in the diagram:
Gpam, Crls1

Metabolites:
CDP-DG(i-12:0/i-14:0); CDP-DG(i-19:0/a-15:0); Coenzyme A; Cytidine monophosphate; Cytidine triphosphate; Dihydroxyacetone phosphate; Glycerol 3-phosphate; Hydrogen Ion; Isododecanoyl-CoA; Isotetradecanoyl-CoA; LysoPA(i-12:0/0:0); NAD; NADH; PA(i-12:0/i-14:0); PG(16:0/16:0); PGP(i-12:0/i-14:0); Phosphate; Pyrophosphate; Water

References:
PMID 3027100, PMID 3755721, PMID 3015943, PMID 1721057, PMID 16682971, PMID 16141072